filtered-Reactions.tbl (DriesClose/Validation-PaRMMoSaHN): sucrose degradation II (sucrose synthase)
Organism: an organism or community that the file does not name
9 reactions and 6 genes.

- Glucose-1-phosphate <-> D-glucose-6-phosphate in the cytosol. alpha-D-Glucose 1-phosphate 1,6-phosphomutase (EC 5.4.2.2, 2.7.5.1), encoded by OCPOBL_27565.
- D-glucose-6-phosphate <-> D-fructose-6-phosphate in the cytosol. D-glucose-6-phosphate aldose-ketose-isomerase (EC 5.3.1.9), encoded by OCPOBL_16605 or OCPOBL_20340.
- beta-D-Glucose 6-phosphate <-> D-fructose-6-phosphate in the cytosol. beta-D-Glucose 6-phosphate ketol-isomerase (EC 5.3.1.9), encoded by OCPOBL_16605 or OCPOBL_20340.
- D-glucose-6-phosphate <-> beta-D-Glucose 6-phosphate in the cytosol. alpha-D-Glucose 6-phosphate ketol-isomerase (EC 5.3.1.9), encoded by OCPOBL_16605 or OCPOBL_20340.
- Glucose-1-phosphate <-> beta-D-Glucose 6-phosphate in the cytosol. alpha-D-glucose 1,6-phosphomutase (EC 5.4.2.2, 2.7.5.1), encoded by OCPOBL_27565.
- Ribose 1-phosphate <-> ribose-5-phosphate in the cytosol. D-Ribose 1,5-phosphomutase (EC 5.4.2.7, 2.7.5.6), encoded by OCPOBL_01115 or OCPOBL_11070 or OCPOBL_15870 or OCPOBL_27565.
- alpha-D-Hexose 1-phosphate <-> alpha-D-Hexose 6-phosphate in the cytosol. alpha-D-Hexose 1-phosphate 1,6-phosphomutase (EC 5.4.2.2, 2.7.5.1), encoded by OCPOBL_27565.
- Ribose 1-phosphate <-> alpha-D-Ribose 5-phosphate in the cytosol. D-Ribose 1,5-phosphomutase (EC 5.4.2.7, 2.7.5.6), encoded by OCPOBL_01115 or OCPOBL_11070 or OCPOBL_15870 or OCPOBL_27565.
- 6-O-phosphonato-alpha-D-glucopyranose <-> 6-O-phosphonato-beta-D-fructofuranose in the cytosol. alpha-D-Glucose 6-phosphate ketol-isomerase (EC 5.3.1.9), encoded by OCPOBL_16605 or OCPOBL_20340.